A KEGG organism pathway
Organism: Caulobacter vibrioides NA1000 (Prokaryotes > Bacteria > Alphaproteobacteria > Caulobacter)
The steps and any description are KEGG's general ones. This genome's genes are matched to them by orthology.

Reaction sequence 1
1) Pyruvate => (S)-2-Acetolactate. (S)-2-Acetolactate + CO2 <=> 2 Pyruvate (R00226, EC 2.2.1.6). Catalysed by acetolactate synthase I/II/III large subunit: CCNA_00397, CCNA_02185; acetolactate synthase I/III small subunit: CCNA_02186.
2) (S)-2-Acetolactate <=> 3-Hydroxy-3-methyl-2-oxobutanoic acid (R05071, EC 1.1.1.86). Catalysed by ketol-acid reductoisomerase: CCNA_02204.
3) 3-Hydroxy-3-methyl-2-oxobutanoic acid => (R)-2,3-Dihydroxy-3-methylbutanoate. (R)-2,3-Dihydroxy-3-methylbutanoate + NADP+ <=> 3-Hydroxy-3-methyl-2-oxobutanoic acid + NADPH + H+ (R04440, EC 1.1.1.86). Catalysed by ketol-acid reductoisomerase: CCNA_02204.
Alternative to steps 2-3: (S)-2-Acetolactate => (R)-2,3-Dihydroxy-3-methylbutanoate. (R)-2,3-Dihydroxy-3-methylbutanoate + NADP+ <=> (S)-2-Acetolactate + NADPH + H+ (R04439, EC 1.1.1.86). Catalysed by ketol-acid reductoisomerase: CCNA_02204.
4) (R)-2,3-Dihydroxy-3-methylbutanoate => 3-Methyl-2-oxobutanoic acid. (R)-2,3-Dihydroxy-3-methylbutanoate <=> 3-Methyl-2-oxobutanoic acid + H2O (R04441, EC 4.2.1.9). Catalysed by dihydroxy-acid dehydratase: CCNA_03139.
5) 3-Methyl-2-oxobutanoic acid <=> L-Valine. L-Valine + 2-Oxoglutarate <=> 3-Methyl-2-oxobutanoic acid + L-Glutamate (R01214, EC 2.6.1.42). Catalysed by branched-chain amino acid aminotransferase: CCNA_03024.
6) New starting compound: 2-Oxobutanoate => (S)-2-Aceto-2-hydroxybutanoate. Pyruvate + 2-Oxobutanoate <=> (S)-2-Aceto-2-hydroxybutanoate + CO2 (R08648, EC 2.2.1.6). Catalysed by acetolactate synthase I/II/III large subunit: CCNA_00397, CCNA_02185; acetolactate synthase I/III small subunit: CCNA_02186.
7) (S)-2-Aceto-2-hydroxybutanoate <=> (R)-3-Hydroxy-3-methyl-2-oxopentanoate (R05069, EC 1.1.1.86). Catalysed by ketol-acid reductoisomerase: CCNA_02204.
8) (R)-3-Hydroxy-3-methyl-2-oxopentanoate => (R)-2,3-Dihydroxy-3-methylpentanoate. (R)-2,3-Dihydroxy-3-methylpentanoate + NADP+ <=> (R)-3-Hydroxy-3-methyl-2-oxopentanoate + NADPH + H+ (R05068, EC 1.1.1.86). Catalysed by ketol-acid reductoisomerase: CCNA_02204.
9) (R)-2,3-Dihydroxy-3-methylpentanoate => (S)-3-Methyl-2-oxopentanoic acid. (R)-2,3-Dihydroxy-3-methylpentanoate <=> (S)-3-Methyl-2-oxopentanoic acid + H2O (R05070, EC 4.2.1.9). Catalysed by dihydroxy-acid dehydratase: CCNA_03139.
10) (S)-3-Methyl-2-oxopentanoic acid <=> L-Isoleucine. L-Isoleucine + 2-Oxoglutarate <=> (S)-3-Methyl-2-oxopentanoic acid + L-Glutamate (R02199, EC 2.6.1.42). Catalysed by branched-chain amino acid aminotransferase: CCNA_03024.

Reaction sequence 2
1) Oxaloacetate + Acetyl-CoA => Citrate. Citrate + CoA <=> Acetyl-CoA + H2O + Oxaloacetate (R00351, EC 2.3.3.1). Catalysed by citrate synthase: CCNA_01983, CCNA_03757, CCNA_03758.
2) Citrate => Isocitrate. Citrate <=> cis-Aconitate + H2O (R01325, EC 4.2.1.3). Catalysed by aconitate hydratase: acnA (CCNA_03781). Then: Isocitrate <=> cis-Aconitate + H2O (R01900, EC 4.2.1.3). Catalysed by aconitate hydratase: acnA. Alternatively: Citrate <=> Isocitrate (R01324, EC 4.2.1.3). Catalysed by aconitate hydratase: acnA.
3) Isocitrate => 2-Oxoglutarate. Isocitrate + NADP+ <=> Oxalosuccinate + NADPH + H+ (R01899, EC 1.1.1.42). Catalysed by isocitrate dehydrogenase: CCNA_02607. Then: Oxalosuccinate <=> 2-Oxoglutarate + CO2 (R00268, EC 1.1.1.42). Catalysed by isocitrate dehydrogenase: CCNA_02607. Alternatively: Isocitrate + NADP+ <=> 2-Oxoglutarate + CO2 + NADPH + H+ (R00267, EC 1.1.1.42). Catalysed by isocitrate dehydrogenase: CCNA_02607.

Reaction sequence 3
1) L-Glutamate => N-Acetyl-L-glutamate. Acetyl-CoA + L-Glutamate <=> CoA + N-Acetyl-L-glutamate (R00259, EC 2.3.1.1). Catalysed by glutamate N-acetyltransferase / amino-acid N-acetyltransferase: argJ (CCNA_03162); N-acetylglutamate synthase: CCNA_02292.
2) N-Acetyl-L-glutamate => N-Acetyl-L-glutamate 5-phosphate. ATP + N-Acetyl-L-glutamate <=> ADP + N-Acetyl-L-glutamate 5-phosphate (R02649, EC 2.7.2.8). Catalysed by acetylglutamate kinase: CCNA_00285.
3) N-Acetyl-L-glutamate 5-phosphate => N-Acetyl-L-glutamate 5-semialdehyde. N-Acetyl-L-glutamate 5-semialdehyde + Orthophosphate + NADP+ <=> N-Acetyl-L-glutamate 5-phosphate + NADPH + H+ (R03443, EC 1.2.1.38). Catalysed by N-acetyl-gamma-glutamyl-phosphate reductase: CCNA_01442.
4) N-Acetyl-L-glutamate 5-semialdehyde => N-Acetylornithine. N-Acetylornithine + 2-Oxoglutarate <=> N-Acetyl-L-glutamate 5-semialdehyde + L-Glutamate (R02283, EC 2.6.1.11). Catalysed by acetylornithine/N-succinyldiaminopimelate aminotransferase: CCNA_00620, CCNA_02326.
5) N-Acetylornithine => L-Ornithine. N-Acetylornithine + H2O <=> Acetate + L-Ornithine (R00669, EC 3.5.1.16). Catalysed by acetylornithine deacetylase: CCNA_03746. Alternatively: N-Acetylornithine + L-Glutamate <=> L-Ornithine + N-Acetyl-L-glutamate (R02282, EC 2.3.1.35). Catalysed by glutamate N-acetyltransferase / amino-acid N-acetyltransferase: argJ.

Reaction sequence 4
1) 3-Methyl-2-oxobutanoic acid + Acetyl-CoA => alpha-Isopropylmalate. alpha-Isopropylmalate + CoA <=> Acetyl-CoA + 3-Methyl-2-oxobutanoic acid + H2O (R01213, EC 2.3.3.13). Catalysed by 2-isopropylmalate synthase: CCNA_01610.
2) alpha-Isopropylmalate => (2R,3S)-3-Isopropylmalate. alpha-Isopropylmalate <=> 2-Isopropylmaleate + H2O (R03968, EC 4.2.1.33). Catalysed by 3-isopropylmalate/(R)-2-methylmalate dehydratase large subunit: leuC (CCNA_00196); 3-isopropylmalate/(R)-2-methylmalate dehydratase small subunit: leuD (CCNA_00195). Then: (2R,3S)-3-Isopropylmalate <=> 2-Isopropylmaleate + H2O (R04001, EC 4.2.1.33). Catalysed by 3-isopropylmalate/(R)-2-methylmalate dehydratase large subunit: leuC; 3-isopropylmalate/(R)-2-methylmalate dehydratase small subunit: leuD.
3) (2R,3S)-3-Isopropylmalate => 4-Methyl-2-oxopentanoate. (2R,3S)-3-Isopropylmalate + NAD+ <=> (2S)-2-Isopropyl-3-oxosuccinate + NADH + H+ (R04426, EC 1.1.1.85). Catalysed by 3-isopropylmalate dehydrogenase: leuB (CCNA_00193). Then: 4-Methyl-2-oxopentanoate + CO2 <=> (2S)-2-Isopropyl-3-oxosuccinate (R01652). Non-enzymatic.

Reaction sequence 5 (genes listed for only part of it)
1) Pyruvate => (R)-2-Methylmalate. Reaction R07399. No gene is listed for this step.
2) (R)-2-Methylmalate => 2-Methylmaleate. (R)-2-Methylmalate <=> 2-Methylmaleate + H2O (R03896, EC 4.2.1.35). Catalysed by 3-isopropylmalate/(R)-2-methylmalate dehydratase large subunit: leuC; 3-isopropylmalate/(R)-2-methylmalate dehydratase small subunit: leuD.
3) 2-Methylmaleate => D-erythro-3-Methylmalate. 2-Methylmaleate + H2O <=> D-erythro-3-Methylmalate (R03898, EC 4.2.1.35). Catalysed by 3-isopropylmalate/(R)-2-methylmalate dehydratase large subunit: leuC; 3-isopropylmalate/(R)-2-methylmalate dehydratase small subunit: leuD.
4) D-erythro-3-Methylmalate => 2-Oxobutanoate. 2-Oxobutanoate + CO2 + NADH + H+ <=> D-erythro-3-Methylmalate + NAD+ (R00994, EC 1.1.1.85). Catalysed by 3-isopropylmalate dehydrogenase: leuB.

Further reactions
L-Aspartate => 4-Phospho-L-aspartate. ATP + L-Aspartate <=> ADP + 4-Phospho-L-aspartate (R00480, EC 2.7.2.4). Catalysed by aspartate kinase: CCNA_00886.
4-Phospho-L-aspartate => L-Aspartate 4-semialdehyde. L-Aspartate 4-semialdehyde + Orthophosphate + NADP+ <=> 4-Phospho-L-aspartate + NADPH + H+ (R02291, EC 1.2.1.11). Catalysed by aspartate-semialdehyde dehydrogenase: CCNA_00253, CCNA_03599.
Links 2-Oxoglutarate + L-Phenylalanine and L-Glutamate + Phenylpyruvate. L-Phenylalanine + 2-Oxoglutarate <=> Phenylpyruvate + L-Glutamate (R00694, EC 2.6.1.1). Catalysed by aspartate aminotransferase: CCNA_01603.
Links 2-Oxoglutarate + L-Tyrosine and L-Glutamate + 3-(4-Hydroxyphenyl)pyruvate. L-Tyrosine + 2-Oxoglutarate <=> 3-(4-Hydroxyphenyl)pyruvate + L-Glutamate (R00734, EC 2.6.1.1). Catalysed by aspartate aminotransferase: CCNA_01603.
2-Oxoglutarate => Succinyl-CoA. 2-Oxoglutarate + CoA + NAD+ <=> Succinyl-CoA + CO2 + NADH + H+ (R08549, EC 1.2.1.105). Catalysed by 2-oxoglutarate dehydrogenase E1 component: odhA (CCNA_00342); dihydrolipoyl dehydrogenase: CCNA_00346, CCNA_01805; 2-oxoglutarate dehydrogenase E2 component (dihydrolipoamide succinyltransferase): odhB (CCNA_00343).
2-Oxoadipate => Glutaryl-CoA. 2-Oxoadipate + CoA + NAD+ <=> Glutaryl-CoA + CO2 + NADH + H+ (R01933, EC 1.2.1.-). Catalysed by dihydrolipoyl dehydrogenase: CCNA_00346, CCNA_01805; 2-oxoglutarate dehydrogenase E2 component (dihydrolipoamide succinyltransferase): odhB.
Pyruvate => Acetyl-CoA. Pyruvate + CoA + NAD+ <=> Acetyl-CoA + CO2 + NADH + H+ (R00209, EC 1.2.1.104). Catalysed by pyruvate dehydrogenase E1 component subunit alpha: CCNA_01799; pyruvate dehydrogenase E1 component subunit beta: CCNA_01800; pyruvate dehydrogenase E1 component: CCNA_01263; dihydrolipoyl dehydrogenase: CCNA_00346, CCNA_01805; pyruvate dehydrogenase E2 component (dihydrolipoyllysine-residue acetyltransferase): CCNA_01803.
3-Methyl-2-oxobutanoic acid => 2-Methylpropanoyl-CoA. 3-Methyl-2-oxobutanoic acid + CoA + NAD+ <=> 2-Methylpropanoyl-CoA + CO2 + NADH + H+ (R01210, EC 1.2.1.25). Catalysed by dihydrolipoyl dehydrogenase: CCNA_00346, CCNA_01805.
2-Oxobutanoate <=> (S)-2-Aminobutanoate. (S)-2-Aminobutanoate + 2-Oxoglutarate <=> 2-Oxobutanoate + L-Glutamate (R10991, EC 2.6.1.42). Catalysed by branched-chain amino acid aminotransferase: CCNA_03024.
(S)-3-Methyl-2-oxopentanoic acid => (S)-2-Methylbutanoyl-CoA. (S)-3-Methyl-2-oxopentanoic acid + CoA + NAD+ <=> (S)-2-Methylbutanoyl-CoA + CO2 + NADH + H+ (R03171, EC 1.2.1.25). Catalysed by dihydrolipoyl dehydrogenase: CCNA_00346, CCNA_01805.
Oxaloacetate <=> L-Aspartate. L-Aspartate + 2-Oxoglutarate <=> Oxaloacetate + L-Glutamate (R00355, EC 2.6.1.1). Catalysed by aspartate aminotransferase: CCNA_01603.
alpha-Isopropylmalate => (2R,3S)-3-Isopropylmalate. (2R,3S)-3-Isopropylmalate <=> alpha-Isopropylmalate (R10170, EC 4.2.1.33). Catalysed by 3-isopropylmalate/(R)-2-methylmalate dehydratase large subunit: leuC; 3-isopropylmalate/(R)-2-methylmalate dehydratase small subunit: leuD.
(2R,3S)-3-Isopropylmalate => 4-Methyl-2-oxopentanoate. (2R,3S)-3-Isopropylmalate + NAD+ <=> 4-Methyl-2-oxopentanoate + CO2 + NADH + H+ (R10052, EC 1.1.1.85). Catalysed by 3-isopropylmalate dehydrogenase: leuB.
4-Methyl-2-oxopentanoate <=> L-Leucine. L-Leucine + 2-Oxoglutarate <=> 4-Methyl-2-oxopentanoate + L-Glutamate (R01090, EC 2.6.1.42). Catalysed by branched-chain amino acid aminotransferase: CCNA_03024.
4-Methyl-2-oxopentanoate => 3-Methylbutanoyl-CoA. 4-Methyl-2-oxopentanoate + CoA + NAD+ <=> 3-Methylbutanoyl-CoA + CO2 + NADH + H+ (R01651, EC 1.2.1.25). Catalysed by dihydrolipoyl dehydrogenase: CCNA_00346, CCNA_01805.
2-(2'-Methylthio)ethylmalic acid <=> 3-(2'-Methylthio)ethylmalic acid (R08620, EC 4.2.1.170). Catalysed by 3-isopropylmalate/(R)-2-methylmalate dehydratase large subunit: leuC.
Links 2-Oxo-5-methylthiopentanoic acid and Homomethionine. 2-Oxo-5-methylthiopentanoic acid + L-Amino acid <=> Homomethionine + 2-Oxo acid (R08622, EC 2.6.1.-). Catalysed by branched-chain amino acid aminotransferase: CCNA_03024.
2-(3'-Methylthio)propylmalic acid <=> 3-(3'-Methylthio)propylmalic acid (R08624, EC 4.2.1.170). Catalysed by 3-isopropylmalate/(R)-2-methylmalate dehydratase large subunit: leuC.
Links 2-Oxo-6-methylthiohexanoic acid and Dihomomethionine. 2-Oxo-6-methylthiohexanoic acid + L-Amino acid <=> Dihomomethionine + 2-Oxo acid (R08626, EC 2.6.1.-). Catalysed by branched-chain amino acid aminotransferase: CCNA_03024.
2-(4'-Methylthio)butylmalic acid <=> 3-(4'-Methylthio)butylmalic acid (R08628, EC 4.2.1.170). Catalysed by 3-isopropylmalate/(R)-2-methylmalate dehydratase large subunit: leuC.
2-(5'-Methylthio)pentylmalic acid <=> 3-(5'-Methylthio)pentylmalic acid (R08634, EC 4.2.1.170). Catalysed by 3-isopropylmalate/(R)-2-methylmalate dehydratase large subunit: leuC.
2-(6'-Methylthio)hexylmalic acid <=> 3-(6'-Methylthio)hexylmalic acid (R08641, EC 4.2.1.170). Catalysed by 3-isopropylmalate/(R)-2-methylmalate dehydratase large subunit: leuC.
2-(7'-Methylthio)heptylmalic acid <=> 3-(7'-Methylthio)heptylmalic acid (R08645, EC 4.2.1.170). Catalysed by 3-isopropylmalate/(R)-2-methylmalate dehydratase large subunit: leuC.

This pathway is 2-Oxocarboxylic acid metabolism - Caulobacter vibrioides NA1000.
KEGG pathway ccs01210
Class: Pathway map

2-Oxocarboxylic acids, also called 2-oxo acids and alpha-keto acids, are the most elementary set of metabolites that includes pyruvate (2-oxopropanoate), 2-oxobutanoate, oxaloacetate (2-oxosuccinate) and 2-oxoglutarate. This diagram illustrates the architecture of chain extension and modification reaction modules for 2-oxocarboxylic acids. The chain extension module RM001 is a tricarboxylic pathway where acetyl-CoA derived carbon is used to extend the chain length by one. The chain modification modules RM002 (including RM032) and RM033, together with a reductive amination step (RC00006 or RC00036), generate basic and branched-chain amino acids, respectively. The modification module RM030 is used in the biosynthesis of glucosinolates, a class of plant secondary metabolites, for conversion to oxime followed by addition of thio-glucose moiety. Furthermore, the chain extension from 2-oxoadipate to 2-oxosuberate is followed by coenzyme B biosynthesis in methonogenic archaea.

Modules complete in this genome
Valine/isoleucine biosynthesis, pyruvate => valine / 2-oxobutanoate => isoleucine (M00019)
Ornithine biosynthesis, glutamate => ornithine (M00028)
Citrate cycle, first carbon oxidation, oxaloacetate => 2-oxoglutarate (M00010)
Citrate cycle, second carbon oxidation, 2-oxoglutarate => oxaloacetate (M00011)
Leucine biosynthesis, 2-oxoisovalerate => 2-oxoisocaproate (M00432)
Pyruvate oxidation, pyruvate => acetyl-CoA (M00307)

Related pathways
Citrate cycle (TCA cycle); Arginine biosynthesis; Alanine, aspartate and glutamate metabolism; Glycine, serine and threonine metabolism; Cysteine and methionine metabolism; Valine, leucine and isoleucine biosynthesis; Lysine biosynthesis; Lysine degradation; Pyruvate metabolism; Propanoate metabolism; Methane metabolism
